Pathway: O-Antigen nucleotide sugar biosynthesis - Listeria monocytogenes WSLC1001 (serotype 1/2a)
KEGG pathway lmow00541
Organism: Listeria monocytogenes WSLC1001 (serotype 1/2a) (Prokaryotes > Bacteria > Bacilli > Listeria)
Projected from a reference pathway through KEGG orthologs, so not all of it need apply to this organism.
Class: Metabolism > Glycan biosynthesis and metabolism

dTDP-L-Rha biosynthesis, Glc-1P => dTDP-L-Rha (module M00793, complete in this genome):
1) D-Glucose 1-phosphate => dTDP-glucose. dTTP + D-Glucose 1-phosphate <=> Diphosphate + dTDP-glucose (R02328, EC 2.7.7.24). Catalysed by glucose-1-phosphate thymidylyltransferase: AX10_13985.
2) dTDP-glucose => dTDP-4-oxo-6-deoxy-D-glucose. dTDP-glucose <=> dTDP-4-oxo-6-deoxy-D-glucose + H2O (R06513, EC 4.2.1.46). Catalysed by dTDP-glucose 4,6-dehydratase: AX10_13995.
3) dTDP-4-oxo-6-deoxy-D-glucose <=> dTDP-4-dehydro-beta-L-rhamnose (R06514, EC 5.1.3.13). Catalysed by dTDP-4-dehydrorhamnose 3,5-epimerase: AX10_13990.
4) dTDP-4-dehydro-beta-L-rhamnose => dTDP-L-rhamnose. dTDP-L-rhamnose + NADP+ <=> dTDP-4-dehydro-beta-L-rhamnose + NADPH + H+ (R02777, EC 1.1.1.133). Catalysed by dTDP-4-dehydrorhamnose reductase: AX10_14000.

Further reactions:
- UDP-N-acetyl-alpha-D-glucosamine <=> UDP-N-acetyl-D-mannosamine (R00420, EC 5.1.3.14). Catalysed by UDP-N-acetylglucosamine 2-epimerase (non-hydrolysing): AX10_06755.
- D-Glucose 1-phosphate <=> UDP-glucose. UTP + D-Glucose 1-phosphate <=> Diphosphate + UDP-glucose (R00289, EC 2.7.7.9). Catalysed by UTP--glucose-1-phosphate uridylyltransferase: AX10_13970.
- N-Acetyl-alpha-D-glucosamine 1-phosphate => UDP-N-acetyl-alpha-D-glucosamine. UTP + N-Acetyl-alpha-D-glucosamine 1-phosphate <=> Diphosphate + UDP-N-acetyl-alpha-D-glucosamine (R00416, EC 2.7.7.23). Catalysed by bifunctional UDP-N-acetylglucosamine pyrophosphorylase / glucosamine-1-phosphate N-acetyltransferase: glmU (AX10_09445).

Other genes on the map:
- AX10_06455: UDP-glucose 4-epimerase [K01784; EC 5.1.3.2]
- AX10_04810: mannose-6-phosphate isomerase [K01809; EC 5.3.1.8]
- AX10_12855: phosphoglucomutase [K01840; EC 5.4.2.8]

Modules complete in this genome:
- dTDP-L-Rha biosynthesis, Glc-1P => dTDP-L-Rha (M00793)
